Organism: Saccharomyces cerevisiae
Category: Metabolite Pathway / Metabolic

Description:
The biosynthesis of cardiolipin (CL) begins in the endoplasmic reticulum. Glycerone phosphate interacts with an NADPH resulting in the release of NADP and glycerol 3-phosphate. Glycerol 3-phosphate reacts with glycerol-3-phosphate O-acyltransferase resulting in the release of 1-acyl-sn-glycerol 3-phosphate (lysophosphatidic acid or LysoPA). The resulting compound reacts with an acyl-CoA via lysophosphatidate acyltransferase, resulting in the release of a phosphatidic acid (PA or 1,2-diacyl-sn-glycerol 3-phosphate). Phosphatidic acid is transported to the mitochondrial outer membrane. Once in, it gets transported into the mitochondrial inner membrane. The phosphatidic acid reacts with cytidine triphosphate through a phosphatidate cytidyltransferase resulting in the release of a CDP-diacylglycerol (CDP-DG). The resulting compound reacts with a glycerol 3-phosphate through a CDP-diacylglycerol-glycerol-3-phosphate 3-phosphatidyltransferase resulting in the release of cytidine monophosphate and phosphatidylglycerophosphate (PGP). PGP reacts with phosphatidylglycerophosphatase GEP4 resulting in the release of phosphatidylglycerol (PG). PG reacts with a CDP-DG through a cardiolipin synthase resulting in the release of CL and cytidine monophosphate. Cardiolipin remodelling begins with the removal of an acyl chain to form 1-monolysocardiolipin (1-MLCL) via the lipase Cld1p. This is followed by the enzyme Taz1p transferring an acyl chain from a phospholipid (e.g. phosphatidylcholine) to reform cardiolipin.

Proteins:
Glycerol-3-phosphate O-acyltransferase 2 (GPT2, P36148); Glycerol-3-phosphate O-acyltransferase 1 (SCT1, P32784); acyl-CoA:lyso-phospholipid acyltransferase (ALE1, Q08548); Probable 1-acyl-sn-glycerol-3-phosphate acyltransferase (SLC1, P33333); Lipase 4 (TGL4, P36165); Lysophosphatidic acid:oleoyl-CoA acyltransferase 1 (LOA1, Q06508); Lipase 5 (TGL5, Q12043); CDP-diacylglycerol--glycerol-3-phosphate 3-phosphatidyltransferase (PGS1, P25578); Phosphatidate cytidylyltransferase, mitochondrial (TAM41, P53230); Phosphatidylglycerophosphatase GEP4, mitochondrial (GEP4, P38812); Protein UPS1, mitochondrial (UPS1, Q05776); Mitochondrial distribution and morphology protein 34 (MDM34, P53083); Phosphatidate cytidylyltransferase (CDS1, P38221); Mitochondrial distribution and morphology protein 35 (MDM35, O60200); Maintenance of mitochondrial morphology protein 1 (MMM1, P41800); Mitochondrial distribution and morphology protein 10 (MDM10, P18409); Mitochondrial distribution and morphology protein 12 (MDM12, Q92328); Cardiolipin synthase (CMP-forming) (CRD1, Q07560); lipase Cldp1 (CENPK1137D_3078, N1P9W4); transacylase Taz1p (CENPK1137D_1833, N1NWI7)

Metabolites:
(2E)-Hexadecenoyl-CoA; 1-MLCL(0:0/10:0/14:1(9Z)/20:0); 1-palmitoylglycerol 3-phosphate; 2-MLCL(10:0/14:1(9Z)/20:0/0:0); CDP-DG(10:0/14:1(9Z)); CDP-DG(20:0/22:1(9Z)); CL(10:0/14:1(9Z)/20:0/22:1(9Z)); Coenzyme A; Cytidine monophosphate; Cytidine triphosphate; Glycerol 3-phosphate; Glycerone phosphate; Hydrogen Ion; NADP; NADPH; PA(10:0/14:1(9Z)); PG(16:0/16:0); PGP(16:0/16:0); Palmityl-CoA; Phosphate; Pyrophosphate; Water

Reactions and transport:
1. Hydrogen Ion + Glycerone phosphate + NADPH => NADP + Glycerol 3-phosphate
2. (2E)-Hexadecenoyl-CoA + Glycerol 3-phosphate => Coenzyme A + 1-palmitoylglycerol 3-phosphate; enzyme: Glycerol-3-phosphate O-acyltransferase (GPT2, SCT1)
3. Palmityl-CoA + 1-palmitoylglycerol 3-phosphate => Coenzyme A + PA(10:0/14:1(9Z)); enzyme: oleoyl-CoA: lysophosphatidate acyltransferase (LOA1, ALE1, TGL4, SLC1, TGL5)
4. Transport: PA(10:0/14:1(9Z)) [Endoplasmic Reticulum] => PA(10:0/14:1(9Z)) [Mitochondrial Outer Membrane]; transporter: ERMES COMPLEX (MMM1, MDM12, MDM10, MDM34)
5. Transport: PA(10:0/14:1(9Z)) [Mitochondrial Outer Membrane] => PA(10:0/14:1(9Z)) [Inner Membrane]; transporter: Ups1/Mdm35p heterodimer (UPS1, MDM35)
6. Cytidine triphosphate + PA(10:0/14:1(9Z)) + Hydrogen Ion => CDP-DG(10:0/14:1(9Z)) + Pyrophosphate; enzyme: Phosphatidate cytidylyltransferase (CDS1, TAM41); EC 2.7.7.41
7. CDP-DG(10:0/14:1(9Z)) + Glycerol 3-phosphate => Cytidine monophosphate + PGP(16:0/16:0) + Hydrogen Ion; enzyme: CDP-diacylglycerol--glycerol-3-phosphate 3-phosphatidyltransferase (PGS1); EC 2.7.8.5
8. Water + PGP(16:0/16:0) => PG(16:0/16:0) + Phosphate; enzyme: Phosphatidylglycerophosphatase GEP4, mitochondrial (GEP4); EC 3.1.3.27
9. PG(16:0/16:0) + CDP-DG(20:0/22:1(9Z)) => Cytidine monophosphate + Hydrogen Ion + CL(10:0/14:1(9Z)/20:0/22:1(9Z)); enzyme: Cardiolipin synthase (CMP-forming) (CRD1); EC 2.7.8.41
10. CL(10:0/14:1(9Z)/20:0/22:1(9Z)) => CL(10:0/14:1(9Z)/20:0/22:1(9Z)) (the change is not specified)
11. CL(10:0/14:1(9Z)/20:0/22:1(9Z)) => 1-MLCL(0:0/10:0/14:1(9Z)/20:0); enzyme: lipase Cldp1 (CENPK1137D_3078)
12. 1-MLCL(0:0/10:0/14:1(9Z)/20:0) => 2-MLCL(10:0/14:1(9Z)/20:0/0:0)
13. 2-MLCL(10:0/14:1(9Z)/20:0/0:0) => 2-MLCL(10:0/14:1(9Z)/20:0/0:0) (the change is not specified)
14. 2-MLCL(10:0/14:1(9Z)/20:0/0:0) => CL(10:0/14:1(9Z)/20:0/22:1(9Z)); enzyme: transacylase Taz1p (CENPK1137D_1833)

References:
PMID 8196651, PMID 7961476, PMID 15210723, PMID 7476212, PMID 8789261, PMID 9169874, PMID 11544256, PMID 8196765, PMID 24374639, PMID 7608137, PMID 1332308, PMID 8972579, PMID 8203164

Pathway: Cardiolipin Biosynthesis CL(10:0/14:1(9Z)/20:0/22:1(9Z)) (SMP0003875, PW004673)